One subsystem of KBase model GCF_000299335.2, a genome-scale metabolic model of Isoalcanivorax pacificus W11-5: 3 reactions and 3 genes.
The model file names no subsystems; reactions are grouped by the subsystem or pathway that their identifiers have in BiGG, VMH, KEGG or MetaCyc, so a group may be only a fragment of its pathway.

- ATP + L-Alanine + UDP-MurNAc → ADP + Phosphate + H+ + UDP-N-acetylmuramoyl-L-alanine in the cytosol. UDP-N-acetylmuramate:L-alanine ligase (ADP-forming) (EC 6.3.2.8), encoded by S7S_RS04835.
- ATP + D-Glutamate + UDP-N-acetylmuramoyl-L-alanine → ADP + Phosphate + H+ + UDP-N-acetylmuramoyl-L-alanyl-D-glutamate in the cytosol. UDP-N-acetylmuramoyl-L-alanine:D-glutamate ligase(ADP-forming) (EC 6.3.2.9), encoded by S7S_RS04820.
- L-Glutamate ⇌ D-Glutamate in the cytosol. glutamate racemase (EC 5.1.1.3), encoded by S7S_RS15340.

Genes: S7S_RS04835, S7S_RS04820, S7S_RS15340

Subsystem: D-Glutamine and D-glutamate metabolism